Bifidobacterium breve DSM 20213 (Lishijiagg/GEM_for_AI_training): Alanine and Aspartate Metabolism
Organism: Bifidobacterium breve DSM 20213 = JCM 1192
9 reactions and 12 genes.
The model file names no subsystems; reactions are grouped by the subsystem or pathway that their identifiers have in BiGG, VMH, KEGG or MetaCyc, so a group may be only a fragment of its pathway.

- 2-Oxoglutarate + L-alanine <=> L-glutamate + Pyruvate in the cytosol. L-Alanine Transaminase (EC 2.6.1.2), encoded by 518634.7.1028.peg.
- 2-Oxoglutarate + L-aspartate <=> L-glutamate + Oxaloacetate in the cytosol. Aspartate Transaminase (EC 2.6.1.1), encoded by 518634.7.1016.peg or 518634.7.1324.peg or 518634.7.1571.peg or 518634.7.1671.peg or 518634.7.548.peg or 518634.7.603.peg.
- Water + N-acetyl-L-aspartate(2-) => Acetate + L-aspartate in the cytosol. N-Acetyl-L-Aspartate Amidohydrolase (EC 3.5.1.14, 3.5.1.15), encoded by BBBR_RS04225 [WP_003829190.1] or BBBR_RS04225.
- L-aspartate + ATP-energy + L-glutamine + Water => AMP + L-asparagine + L-glutamate + Proton + Diphosphate in the cytosol. Asparagine Synthase (Glutamine-Hydrolysing) (EC 6.3.5.4), no gene assigned.
- L-asparagine + Proton + Hydroxylamine <=> L-Aspartylhydroxamate + Ammonium in the cytosol. L-Asparagine:hydroxylamine gamma-aspartyltransferase, encoded by BBBR_RS07615 [WP_032738312.1].
- L-aspartate => Fumarate + Ammonium in the cytosol. L-aspartase (EC 4.3.1.1), encoded by BBBR_RS01470 [WP_003828202.1] or BBBR_RS01470.
- L-aspartate + Water + O2 => Hydrogen peroxide + Ammonium + Oxaloacetate in the cytosol. L-aspartate oxidase (EC 1.4.3.16, 1.4.3.2), encoded by nadB [BBBR_RS06190] or nadB [WP_032738323.1].
- L-alanine <=> D-alanine in the cytosol. Alanine Racemase (EC 5.1.1.1), encoded by 518634.7.541.peg.
- 2 D-alanine + ATP-energy => ADP + D-Alanyl-D-alanine + Proton + Hydrogenphosphate in the cytosol. D-alanine--D-alanine ligase (EC 6.3.2.4), no gene assigned.